AGORA2 Klebsiella pneumoniae subsp pneumoniae KPNIH2: Fatty acid synthesis
Organism: Klebsiella pneumoniae subsp pneumoniae KPNIH2
137 reactions and 22 genes.
Reactions are grouped by the subsystem they have in other AGORA2 strains.

1. acyl-CoA dehydrogenase (hexanoyl-CoA) (ACOAD2f), EC 1.3.99.3
   FAD + Hexanoyl-CoA (n-C6:0CoA) <-> FADH2 + trans-Hex-2-enoyl-CoA  (cytoplasm)
   Genes: WP_004151338.1 or KPNIH2_RS22375 or KPNIH2_RS22385

2. acyl-CoA dehydrogenase (octanoyl-CoA) (ACOAD3f), EC 1.3.3.6, 1.3.8.7, 1.3.8.8
   FAD + Octanoyl-CoA (n-C8:0CoA) <-> FADH2 + trans-Oct-2-enoyl-CoA  (cytoplasm)
   Genes: WP_004151338.1 or KPNIH2_RS22385 or KPNIH2_RS22375

3. 3-hydroxyacyl-CoA dehydratase (3-hydroxyoctanoyl-CoA) (ECOAH3), EC 4.2.1.17
   (S)-3-Hydroxyoctanoyl-CoA <-> H2O + trans-Oct-2-enoyl-CoA  (cytoplasm)
   Genes: KPNIH2_RS26745 or KPNIH2_RS05630
   MetaNetX MNXR1867

4. acyl-CoA dehydrogenase (decanoyl-CoA) (ACOAD4f), EC 1.3.99.3
   Decanoyl-CoA (n-C10:0CoA) + FAD <-> trans-Dec-2-enoyl-CoA + FADH2  (cytoplasm)
   Genes: WP_004151338.1 or KPNIH2_RS22385 or KPNIH2_RS22375

5. 3-hydroxyacyl-CoA dehydratase (3-hydroxydecanoyl-CoA) (ECOAH4), EC 4.2.1.17
   (S)-3-Hydroxydecanoyl-CoA <-> trans-Dec-2-enoyl-CoA + H2O  (cytoplasm)
   Genes: KPNIH2_RS05630 or KPNIH2_RS26745
   MetaNetX MNXR1868

6. acyl-CoA dehydrogenase (dodecanoyl-CoA) (ACOAD5f), EC 1.3.3.6, 1.3.8.7, 1.3.8.8
   Dodecanoyl-CoA (n-C12:0CoA) + FAD <-> trans-Dodec-2-enoyl-CoA + FADH2  (cytoplasm)
   Genes: KPNIH2_RS22385 or KPNIH2_RS22375 or WP_004151338.1

7. 3-hydroxyacyl-CoA dehydratase (3-hydroxydodecanoyl-CoA) (ECOAH5), EC 4.2.1.17
   (S)-3-Hydroxydodecanoyl-CoA <-> trans-Dodec-2-enoyl-CoA + H2O  (cytoplasm)
   Genes: KPNIH2_RS26745 or KPNIH2_RS05630
   MetaNetX MNXR1869

8. 10-methyl-trans-undec-2-enoyl-ACPNAD+ oxidoreductase (A-specific) (EAR10M11x), EC 1.3.1.9
   10-methyl-trans-undec-2-enoyl-ACP + H+ + NADH -> 10-methyl-undecanoyl-ACP + NAD+  (cytoplasm)
   Genes: KPNIH2_RS08485
   MetaNetX MNXR27722

9. 10-methyl-undecanoyl-ACPmalonyl-[acyl-carrier-protein] C-acyltransferase (decarboxylating) (3OAS10M11), EC 2.3.1.41
   10-methyl-undecanoyl-ACP + H+ + Malonyl-[acyl-carrier protein] -> 12-methyl-3-oxo-tridecanoyl-ACP + acyl carrier protein + CO2  (cytoplasm)
   Genes: KPNIH2_RS10785 and (KPNIH2_RS10765 or KPNIH2_RS09085)
   MetaNetX MNXR47572

10. 12-methyl-3-oxo-tridecanoyl-ACPNADP+ oxidoreductase (3OAR12M13), EC 1.1.1.100
   12-methyl-3-oxo-tridecanoyl-ACP + H+ + NADPH <-> 12-methyl-3-hydroxy-tridecanoyl-ACP + NADP+  (cytoplasm)
   Genes: KPNIH2_RS06435 or KPNIH2_RS24765 or KPNIH2_RS10775 or KPNIH2_RS25915 or KPNIH2_RS15470
   MetaNetX MNXR27700

11. Fatty-acyl-ACP synthase (n-C14:0ACP), reversed (FAS140ACPrev)
   acyl carrier protein + CO2 + H2O + Myristoyl-ACP (n-C14:0ACP) + 2 NADP+ -> Dodecanoyl-ACP (n-C12:0ACP) + 3 H+ + Malonyl-[acyl-carrier protein] + 2 NADPH  (cytoplasm)
   MetaNetX MNXR55397

12. 3-oxoacyl-[acyl-carrier-protein] synthase (n-C14:0) (3OAS140), EC 2.3.1.41
   Dodecanoyl-ACP (n-C12:0ACP) + H+ + Malonyl-[acyl-carrier protein] -> 3-Oxotetradecanoyl-[acyl-carrier protein] + acyl carrier protein + CO2  (cytoplasm)
   Genes: (KPNIH2_RS10785 and (KPNIH2_RS10765 or KPNIH2_RS09085)) or KPNIH2_RS26795
   MetaNetX MNXR81382

13. 3-oxoacyl-[acyl-carrier-protein] reductase (n-C14:0) (3OAR140), EC 1.1.1.100
   3-Oxotetradecanoyl-[acyl-carrier protein] + H+ + NADPH <-> (R)-3-Hydroxytetradecanoyl-[acyl-carrier protein] + NADP+  (cytoplasm)
   Genes: KPNIH2_RS15470 or KPNIH2_RS06435 or KPNIH2_RS24765 or KPNIH2_RS10775 or KPNIH2_RS25915
   MetaNetX MNXR68185

14. 3-hydroxyacyl-[acyl-carrier-protein] dehydratase (n-C14:0) (3HAD140), EC 4.2.1.59
   (R)-3-Hydroxytetradecanoyl-[acyl-carrier protein] -> H2O + trans-Tetradec-2-enoyl-[acyl-carrier protein]  (cytoplasm)
   MetaNetX MNXR68170

15. enoyl-[acyl-carrier-protein] reductase (NADH) (n-C14:0) (EAR140x), EC 1.3.1.9
   H+ + NADH + trans-Tetradec-2-enoyl-[acyl-carrier protein] -> Myristoyl-ACP (n-C14:0ACP) + NAD+  (cytoplasm)
   Genes: KPNIH2_RS08485
   MetaNetX MNXR68773

16. 3-oxoacyl-[acyl-carrier-protein] synthase (n-C16:0) (3OAS160), EC 2.3.1.41
   H+ + Malonyl-[acyl-carrier protein] + Myristoyl-ACP (n-C14:0ACP) -> 3-Oxohexadecanoyl-[acyl-carrier protein] + acyl carrier protein + CO2  (cytoplasm)
   Genes: ((KPNIH2_RS09085 or KPNIH2_RS10765) and KPNIH2_RS10785) or KPNIH2_RS26795
   MetaNetX MNXR81383

17. 3-oxoacyl-[acyl-carrier-protein] reductase (n-C16:0) (3OAR160), EC 1.1.1.100
   3-Oxohexadecanoyl-[acyl-carrier protein] + H+ + NADPH <-> R-3-hydroxypalmitoyl-[acyl-carrier protein] + NADP+  (cytoplasm)
   Genes: KPNIH2_RS25915 or KPNIH2_RS10775 or KPNIH2_RS06435 or KPNIH2_RS24765 or KPNIH2_RS15470
   MetaNetX MNXR68186

18. 3-oxoacyl-[acyl-carrier-protein] synthase (n-C10:0) (3OAS100), EC 2.3.1.41
   H+ + Malonyl-[acyl-carrier protein] + Octanoyl-ACP (n-C8:0ACP) -> 3-Oxodecanoyl-[acyl-carrier protein] + acyl carrier protein + CO2  (cytoplasm)
   Genes: ((KPNIH2_RS10765 or KPNIH2_RS09085) and KPNIH2_RS10785) or KPNIH2_RS26795
   MetaNetX MNXR81380

19. 3-oxoacyl-[acyl-carrier-protein] reductase (n-C10:0) (3OAR100), EC 1.1.1.100
   3-Oxodecanoyl-[acyl-carrier protein] + H+ + NADPH <-> (R)-3-Hydroxydecanoyl-[acyl-carrier protein] + NADP+  (cytoplasm)
   Genes: KPNIH2_RS10775 or KPNIH2_RS25915 or KPNIH2_RS06435 or KPNIH2_RS24765 or KPNIH2_RS15470
   MetaNetX MNXR68183

20. 3-hydroxyacyl-[acyl-carrier-protein] dehydratase (n-C10:0) (3HAD100), EC 4.2.1.59
   (R)-3-Hydroxydecanoyl-[acyl-carrier protein] -> H2O + trans-Dec-2-enoyl-[acyl-carrier protein]  (cytoplasm)
   MetaNetX MNXR68167

21. enoyl-[acyl-carrier-protein] reductase (NADH) (n-C10:0) (EAR100x), EC 1.3.1.9
   H+ + NADH + trans-Dec-2-enoyl-[acyl-carrier protein] -> Decanoyl-ACP (n-C10:0ACP) + NAD+  (cytoplasm)
   Genes: KPNIH2_RS08485
   MetaNetX MNXR68768

22. 3-oxoacyl-[acyl-carrier-protein] synthase (n-C12:0) (3OAS120), EC 2.3.1.41
   Decanoyl-ACP (n-C10:0ACP) + H+ + Malonyl-[acyl-carrier protein] -> 3-Oxododecanoyl-[acyl-carrier protein] + acyl carrier protein + CO2  (cytoplasm)
   Genes: (KPNIH2_RS10785 and (KPNIH2_RS10765 or KPNIH2_RS09085)) or KPNIH2_RS26795
   MetaNetX MNXR81381

23. 3-oxoacyl-[acyl-carrier-protein] reductase (n-C12:0) (3OAR120), EC 1.1.1.100
   3-Oxododecanoyl-[acyl-carrier protein] + H+ + NADPH <-> (R)-3-Hydroxydodecanoyl-[acyl-carrier protein] + NADP+  (cytoplasm)
   Genes: KPNIH2_RS25915 or KPNIH2_RS10775 or KPNIH2_RS24765 or KPNIH2_RS06435 or KPNIH2_RS15470
   MetaNetX MNXR68184

24. 3-hydroxyacyl-[acyl-carrier-protein] dehydratase (n-C12:0) (3HAD120), EC 4.2.1.59
   (R)-3-Hydroxydodecanoyl-[acyl-carrier protein] -> H2O + trans-Dodec-2-enoyl-[acyl-carrier protein]  (cytoplasm)
   MetaNetX MNXR68168

25. enoyl-[acyl-carrier-protein] reductase (NADH) (n-C12:0) (EAR120x), EC 1.3.1.9
   H+ + NADH + trans-Dodec-2-enoyl-[acyl-carrier protein] -> Dodecanoyl-ACP (n-C12:0ACP) + NAD+  (cytoplasm)
   Genes: KPNIH2_RS08485
   MetaNetX MNXR68770

26. 10-methyl-dodecanoyl-ACPmalonyl-[acyl-carrier-protein] C-acyltransferase (decarboxylating) (3OAS10M12), EC 2.3.1.41
   10-methyl-dodecanoyl-ACP + H+ + Malonyl-[acyl-carrier protein] -> 12-methyl-3-oxo-tetra-decanoyl-ACP + acyl carrier protein + CO2  (cytoplasm)
   Genes: (KPNIH2_RS09085 or KPNIH2_RS10765) and KPNIH2_RS10785
   MetaNetX MNXR47558

27. 12-methyl-3-oxo-tetra-decanoyl-ACPNADP+ oxidoreductase (3OAR12M14), EC 1.1.1.100
   12-methyl-3-oxo-tetra-decanoyl-ACP + H+ + NADPH <-> 12-methyl-3-hydroxy-tetra-decanoyl-ACP + NADP+  (cytoplasm)
   Genes: KPNIH2_RS25915 or KPNIH2_RS10775 or KPNIH2_RS24765 or KPNIH2_RS06435 or KPNIH2_RS15470
   MetaNetX MNXR27650

28. 12-methyl-3-hydroxy-tetra-decanoyl-ACP hydro-lyase (3HAD12M14), EC 4.2.1.59
   12-methyl-3-hydroxy-tetra-decanoyl-ACP -> 12-methyl-trans-tetra-dec-2-enoyl-ACP + H2O  (cytoplasm)
   MetaNetX MNXR27651

29. 12-methyl-trans-tetra-dec-2-enoyl-ACPNAD+ oxidoreductase (A-specific) (EAR12M14x), EC 1.3.1.9
   12-methyl-trans-tetra-dec-2-enoyl-ACP + H+ + NADH -> 12-methyl-tetra-decanoyl-ACP + NAD+  (cytoplasm)
   Genes: KPNIH2_RS08485
   MetaNetX MNXR27711

30. 12-methyl-tetra-decanoyl-ACPmalonyl-[acyl-carrier-protein] C-acyltransferase (decarboxylating) (3OAS12M14), EC 2.3.1.41
   12-methyl-tetra-decanoyl-ACP + H+ + Malonyl-[acyl-carrier protein] -> 14-methyl-3-oxo-hexa-decanoyl-ACP + acyl carrier protein + CO2  (cytoplasm)
   Genes: KPNIH2_RS10785 and (KPNIH2_RS10765 or KPNIH2_RS09085)
   MetaNetX MNXR47559

31. 14-methyl-3-oxo-hexa-decanoyl-ACPNADP+ oxidoreductase (3OAR14M16), EC 1.1.1.100
   14-methyl-3-oxo-hexa-decanoyl-ACP + H+ + NADPH <-> 14-methyl-3-hydroxy-hexa-decanoyl-ACP + NADP+  (cytoplasm)
   Genes: KPNIH2_RS06435 or KPNIH2_RS24765 or KPNIH2_RS25915 or KPNIH2_RS10775 or KPNIH2_RS15470
   MetaNetX MNXR27654

32. 14-methyl-3-hydroxy-hexa-decanoyl-ACP hydro-lyase (3HAD14M16), EC 4.2.1.59
   14-methyl-3-hydroxy-hexa-decanoyl-ACP -> 14-methyl-trans-hexa-dec-2-enoyl-ACP + H2O  (cytoplasm)
   MetaNetX MNXR27655

33. 14-methyl-trans-hexa-dec-2-enoyl-ACPNAD+ oxidoreductase (A-specific) (EAR14M16x), EC 1.3.1.9
   14-methyl-trans-hexa-dec-2-enoyl-ACP + H+ + NADH -> 14-methyl-hexa-decanoyl-ACP + NAD+  (cytoplasm)
   Genes: KPNIH2_RS08485
   MetaNetX MNXR27712

34. 11-methyl-dodecanoyl-ACPmalonyl-[acyl-carrier-protein] C-acyltransferase (decarboxylating) (3OAS11M12), EC 2.3.1.41
   11-methyl-dodecanoyl-ACP + H+ + Malonyl-[acyl-carrier protein] -> 13-methyl-3-oxo-tetra-decanoyl-ACP + acyl carrier protein + CO2  (cytoplasm)
   Genes: KPNIH2_RS10785 and (KPNIH2_RS09085 or KPNIH2_RS10765)
   MetaNetX MNXR47565

35. 13-methyl-3-oxo-tetra-decanoyl-ACPNADP+ oxidoreductase (3OAR13M14), EC 1.1.1.100
   13-methyl-3-oxo-tetra-decanoyl-ACP + H+ + NADPH <-> 13-methyl-3-hydroxy-tetra-decanoyl-ACP + NADP+  (cytoplasm)
   Genes: KPNIH2_RS06435 or KPNIH2_RS24765 or KPNIH2_RS25915 or KPNIH2_RS10775 or KPNIH2_RS15470
   MetaNetX MNXR27675

36. 13-methyl-3-hydroxy-tetra-decanoyl-ACP hydro-lyase (3HAD13M14), EC 4.2.1.59
   13-methyl-3-hydroxy-tetra-decanoyl-ACP -> 13-methyl-trans-tetra-dec-2-enoyl-ACP + H2O  (cytoplasm)
   MetaNetX MNXR27676

37. 13-methyl-trans-tetra-dec-2-enoyl-ACPNAD+ oxidoreductase (A-specific) (EAR13M14x), EC 1.3.1.9
   13-methyl-trans-tetra-dec-2-enoyl-ACP + H+ + NADH -> 13-methyl-tetra-decanoyl-ACP + NAD+  (cytoplasm)
   Genes: KPNIH2_RS08485
   MetaNetX MNXR27717

38. 13-methyl-tetra-decanoyl-ACPmalonyl-[acyl-carrier-protein] C-acyltransferase (decarboxylating) (3OAS13M14), EC 2.3.1.41
   13-methyl-tetra-decanoyl-ACP + H+ + Malonyl-[acyl-carrier protein] -> 15-methyl-3-oxo-hexa-decanoyl-ACP + acyl carrier protein + CO2  (cytoplasm)
   Genes: KPNIH2_RS10785 and (KPNIH2_RS10765 or KPNIH2_RS09085)
   MetaNetX MNXR47566

39. 15-methyl-3-oxo-hexa-decanoyl-ACPNADP+ oxidoreductase (3OAR15M16), EC 1.1.1.100
   15-methyl-3-oxo-hexa-decanoyl-ACP + H+ + NADPH <-> 15-methyl-3-hydroxy-hexa-decanoyl-ACP + NADP+  (cytoplasm)
   Genes: KPNIH2_RS06435 or KPNIH2_RS24765 or KPNIH2_RS25915 or KPNIH2_RS10775 or KPNIH2_RS15470
   MetaNetX MNXR27679

40. 15-methyl-3-hydroxy-hexa-decanoyl-ACP hydro-lyase (3HAD15M16), EC 4.2.1.59
   15-methyl-3-hydroxy-hexa-decanoyl-ACP -> 15-methyl-trans-hexa-dec-2-enoyl-ACP + H2O  (cytoplasm)
   MetaNetX MNXR27680

41. 15-methyl-trans-hexa-dec-2-enoyl-ACPNAD+ oxidoreductase (A-specific) (EAR15M16x), EC 1.3.1.9
   15-methyl-trans-hexa-dec-2-enoyl-ACP + H+ + NADH -> 15-methyl-hexa-decanoyl-ACP + NAD+  (cytoplasm)
   Genes: KPNIH2_RS08485
   MetaNetX MNXR27718

42. 12-methyl-tridecanoyl-ACPmalonyl-[acyl-carrier-protein] C-acyltransferase (decarboxylating) (3OAS12M13), EC 2.3.1.41
   12-methyl-tridecanoyl-ACP + H+ + Malonyl-[acyl-carrier protein] -> 14-methyl-3-oxo-pentadecanoyl-ACP + acyl carrier protein + CO2  (cytoplasm)
   Genes: (KPNIH2_RS09085 or KPNIH2_RS10765) and KPNIH2_RS10785
   MetaNetX MNXR47573

43. 14-methyl-3-oxo-pentadecanoyl-ACPNADP+ oxidoreductase (3OAR14M15), EC 1.1.1.100
   14-methyl-3-oxo-pentadecanoyl-ACP + H+ + NADPH <-> 14-methyl-3-hydroxy-pentadecanoyl-ACP + NADP+  (cytoplasm)
   Genes: KPNIH2_RS06435 or KPNIH2_RS24765 or KPNIH2_RS25915 or KPNIH2_RS10775 or KPNIH2_RS15470
   MetaNetX MNXR27704

44. 3-oxoacyl-[acyl-carrier-protein] synthase (n-C18:0) (3OAS180), EC 2.3.1.41
   H+ + Malonyl-[acyl-carrier protein] + Palmitoyl-ACP (n-C16:0ACP) -> 3-Oxooctadecanoyl-[acyl-carrier protein] + acyl carrier protein + CO2  (cytoplasm)
   Genes: (KPNIH2_RS09085 or KPNIH2_RS10765) and KPNIH2_RS10785
   MetaNetX MNXR79893

45. 3-oxoacyl-[acyl-carrier-protein] reductase (n-C18:0) (3OAR180), EC 1.1.1.100
   3-Oxooctadecanoyl-[acyl-carrier protein] + H+ + NADPH <-> (R)-3-Hydroxyoctadecanoyl-[acyl-carrier protein] + NADP+  (cytoplasm)
   Genes: KPNIH2_RS06435 or KPNIH2_RS24765 or KPNIH2_RS25915 or KPNIH2_RS10775 or KPNIH2_RS15470
   MetaNetX MNXR27735

46. 3-hydroxyacyl-[acyl-carrier-protein] dehydratase (n-C18:0) (3HAD180), EC 4.2.1.59
   (R)-3-Hydroxyoctadecanoyl-[acyl-carrier protein] -> H2O + trans-octadec-2-enoyl-[acyl-carrier protein]  (cytoplasm)
   MetaNetX MNXR27736

47. enoyl-[acyl-carrier-protein] reductase (NADH) (n-C18:0) (EAR180x), EC 1.3.1.9
   H+ + NADH + trans-octadec-2-enoyl-[acyl-carrier protein] -> NAD+ + Octadecanoyl-ACP (n-C18:0ACP)  (cytoplasm)
   Genes: KPNIH2_RS08485
   MetaNetX MNXR27738

48. 2-methylpropionyl-ACPmalonyl-[acyl-carrier-protein] C-acyltransferase (decarboxylating) (3OAS2M3), EC 2.3.1.41
   2-methylpropionyl-ACP,isobutyryl-ACP + H+ + Malonyl-[acyl-carrier protein] -> 4-methyl-3-oxo-pentanoyl-ACP + acyl carrier protein + CO2  (cytoplasm)
   Genes: (KPNIH2_RS09085 or KPNIH2_RS10765) and KPNIH2_RS10785
   MetaNetX MNXR47568

49. 4-methyl-3-oxo-pentanoyl-ACPNADP+ oxidoreductase (3OAR4M5), EC 1.1.1.100
   4-methyl-3-oxo-pentanoyl-ACP + H+ + NADPH <-> 4-methyl-3-hydroxy-pentanoyl-ACP + NADP+  (cytoplasm)
   Genes: KPNIH2_RS15470 or KPNIH2_RS25915 or KPNIH2_RS10775 or KPNIH2_RS06435 or KPNIH2_RS24765
   MetaNetX MNXR27684

50. 3-methylbutanoyl-ACPmalonyl-[acyl-carrier-protein] C-acyltransferase (decarboxylating) (3OAS3M4), EC 2.3.1.41
   3-methylbutanoyl-ACP,isovaleryl-ACP + H+ + Malonyl-[acyl-carrier protein] -> 5-methyl-3-oxo-hexanoyl-ACP + acyl carrier protein + CO2  (cytoplasm)
   Genes: (KPNIH2_RS10765 or KPNIH2_RS09085) and KPNIH2_RS10785
   MetaNetX MNXR47561

51. 5-methyl-3-oxo-hexanoyl-ACPNADP+ oxidoreductase (3OAR5M6), EC 1.1.1.100
   5-methyl-3-oxo-hexanoyl-ACP + H+ + NADPH <-> 5-methyl-3-hydroxy-hexanoyl-ACP + NADP+  (cytoplasm)
   Genes: KPNIH2_RS15470 or KPNIH2_RS06435 or KPNIH2_RS24765 or KPNIH2_RS25915 or KPNIH2_RS10775
   MetaNetX MNXR27659

52. 5-methyl-3-hydroxy-hexanoyl-ACP hydro-lyase (3HAD5M6), EC 4.2.1.59
   5-methyl-3-hydroxy-hexanoyl-ACP -> 5-methyl-trans-hex-2-enoyl-ACP + H2O  (cytoplasm)
   MetaNetX MNXR27660

53. 5-methyl-trans-hex-2-enoyl-ACPNAD+ oxidoreductase (A-specific) (EAR5M6x), EC 1.3.1.9
   5-methyl-trans-hex-2-enoyl-ACP + H+ + NADH -> 5-methyl-hexanoyl-ACP + NAD+  (cytoplasm)
   Genes: KPNIH2_RS08485
   MetaNetX MNXR27713

54. 5-methyl-hexanoyl-ACPmalonyl-[acyl-carrier-protein] C-acyltransferase (decarboxylating) (3OAS5M6), EC 2.3.1.41
   5-methyl-hexanoyl-ACP + H+ + Malonyl-[acyl-carrier protein] -> 7-methyl-3-oxo-octanoyl-ACP + acyl carrier protein + CO2  (cytoplasm)
   Genes: (KPNIH2_RS10765 or KPNIH2_RS09085) and KPNIH2_RS10785
   MetaNetX MNXR47562

55. 7-methyl-3-oxo-octanoyl-ACPNADP+ oxidoreductase (3OAR7M8), EC 1.1.1.100
   7-methyl-3-oxo-octanoyl-ACP + H+ + NADPH <-> 7-methyl-3-hydroxy-octanoyl-ACP + NADP+  (cytoplasm)
   Genes: KPNIH2_RS15470 or KPNIH2_RS06435 or KPNIH2_RS24765 or KPNIH2_RS25915 or KPNIH2_RS10775
   MetaNetX MNXR27663

56. 7-methyl-3-hydroxy-octanoyl-ACP hydro-lyase (3HAD7M8), EC 4.2.1.59
   7-methyl-3-hydroxy-octanoyl-ACP -> 7-methyl-trans-oct-2-enoyl-ACP + H2O  (cytoplasm)
   MetaNetX MNXR27664

57. 7-methyl-trans-oct-2-enoyl-ACPNAD+ oxidoreductase (A-specific) (EAR7M8x), EC 1.3.1.9
   7-methyl-trans-oct-2-enoyl-ACP + H+ + NADH -> 7-methyl-octanoyl-ACP + NAD+  (cytoplasm)
   Genes: KPNIH2_RS08485
   MetaNetX MNXR27714

58. 7-methyl-octanoyl-ACPmalonyl-[acyl-carrier-protein] C-acyltransferase (decarboxylating) (3OAS7M8), EC 2.3.1.41
   7-methyl-octanoyl-ACP + H+ + Malonyl-[acyl-carrier protein] -> 9-methyl-3-oxo-decanoyl-ACP + acyl carrier protein + CO2  (cytoplasm)
   Genes: (KPNIH2_RS09085 or KPNIH2_RS10765) and KPNIH2_RS10785
   MetaNetX MNXR47563

59. 9-methyl-3-oxo-decanoyl-ACPNADP+ oxidoreductase (3OAR9M10), EC 1.1.1.100
   9-methyl-3-oxo-decanoyl-ACP + H+ + NADPH <-> 9-methyl-3-hydroxy-decanoyl-ACP + NADP+  (cytoplasm)
   Genes: KPNIH2_RS24765 or KPNIH2_RS06435 or KPNIH2_RS25915 or KPNIH2_RS10775 or KPNIH2_RS15470
   MetaNetX MNXR27667

60. 9-methyl-3-hydroxy-decanoyl-ACP hydro-lyase (3HAD9M10), EC 4.2.1.59
   9-methyl-3-hydroxy-decanoyl-ACP -> 9-methyl-trans-dec-2-enoyl-ACP + H2O  (cytoplasm)
   MetaNetX MNXR27668

61. 9-methyl-trans-dec-2-enoyl-ACPNAD+ oxidoreductase (A-specific) (EAR9M10x), EC 1.3.1.9
   9-methyl-trans-dec-2-enoyl-ACP + H+ + NADH -> 9-methyl-decanoyl-ACP + NAD+  (cytoplasm)
   Genes: KPNIH2_RS08485
   MetaNetX MNXR27715

62. 9-methyl-decanoyl-ACPmalonyl-[acyl-carrier-protein] C-acyltransferase (decarboxylating) (3OAS9M10), EC 2.3.1.41
   9-methyl-decanoyl-ACP + H+ + Malonyl-[acyl-carrier protein] -> 11-methyl-3-oxo-dodecanoyl-ACP + acyl carrier protein + CO2  (cytoplasm)
   Genes: KPNIH2_RS10785 and (KPNIH2_RS09085 or KPNIH2_RS10765)
   MetaNetX MNXR47564

63. 11-methyl-3-oxo-dodecanoyl-ACPNADP+ oxidoreductase (3OAR11M12), EC 1.1.1.100
   11-methyl-3-oxo-dodecanoyl-ACP + H+ + NADPH <-> 11-methyl-3-hydroxy-dodecanoyl-ACP + NADP+  (cytoplasm)
   Genes: KPNIH2_RS15470 or KPNIH2_RS06435 or KPNIH2_RS24765 or KPNIH2_RS10775 or KPNIH2_RS25915
   MetaNetX MNXR27671

64. 11-methyl-3-hydroxy-dodecanoyl-ACP hydro-lyase (3HAD11M12), EC 4.2.1.59
   11-methyl-3-hydroxy-dodecanoyl-ACP -> 11-methyl-trans-dodec-2-enoyl-ACP + H2O  (cytoplasm)
   MetaNetX MNXR27672

65. 11-methyl-trans-dodec-2-enoyl-ACPNAD+ oxidoreductase (A-specific) (EAR11M12x), EC 1.3.1.9
   11-methyl-trans-dodec-2-enoyl-ACP + H+ + NADH -> 11-methyl-dodecanoyl-ACP + NAD+  (cytoplasm)
   Genes: KPNIH2_RS08485
   MetaNetX MNXR27716

66. 4-methyl-3-oxo-hexanoyl-ACPmalonyl-[acyl-carrier-protein] C-acyltransferase (decarboxylating) (3OAS4M3O6), EC 2.3.1.41
   2-methylbutanoyl-ACP,2-methylbutyryl-ACP + H+ + Malonyl-[acyl-carrier protein] -> 4-methyl-3-oxo-hexanoyl-ACP + acyl carrier protein + CO2  (cytoplasm)
   Genes: KPNIH2_RS10785 and (KPNIH2_RS10765 or KPNIH2_RS09085)
   MetaNetX MNXR47554

67. 4-methyl-3-oxo-hexanoyl-ACPNADP+ oxidoreductase (3OAR4M6), EC 1.1.1.100
   4-methyl-3-oxo-hexanoyl-ACP + H+ + NADPH <-> 4-methyl-3-hydroxy-hexanoyl-ACP + NADP+  (cytoplasm)
   Genes: KPNIH2_RS15470 or KPNIH2_RS10775 or KPNIH2_RS25915 or KPNIH2_RS24765 or KPNIH2_RS06435
   MetaNetX MNXR27634

68. 4-methyl-3-hydroxy-hexanoyl-ACP hydro-lyase (3HAD4M6), EC 4.2.1.59
   4-methyl-3-hydroxy-hexanoyl-ACP -> 4-methyl-trans-hex-2-enoyl-ACP + H2O  (cytoplasm)
   MetaNetX MNXR27635

69. 4-methyl-trans-hex-2-enoyl-ACPNAD+ oxidoreductase (A-specific) (EAR4M6x), EC 1.3.1.9
   4-methyl-trans-hex-2-enoyl-ACP + H+ + NADH -> 4-methyl-hexanoyl-ACP + NAD+  (cytoplasm)
   Genes: KPNIH2_RS08485
   MetaNetX MNXR27707

70. 4-methyl-hexanoyl-ACPmalonyl-[acyl-carrier-protein] C-acyltransferase (decarboxylating) (3OAS4M6), EC 2.3.1.41
   4-methyl-hexanoyl-ACP + H+ + Malonyl-[acyl-carrier protein] -> 6-methyl-3-oxo-octanoyl-ACP + acyl carrier protein + CO2  (cytoplasm)
   Genes: KPNIH2_RS10785 and (KPNIH2_RS09085 or KPNIH2_RS10765)
   MetaNetX MNXR47555

71. 6-methyl-3-oxo-octanoyl-ACPNADP+ oxidoreductase (3OAR6M8), EC 1.1.1.100
   6-methyl-3-oxo-octanoyl-ACP + H+ + NADPH <-> 6-methyl-3-hydroxy-octanoyl-ACP + NADP+  (cytoplasm)
   Genes: KPNIH2_RS15470 or KPNIH2_RS10775 or KPNIH2_RS25915 or KPNIH2_RS24765 or KPNIH2_RS06435
   MetaNetX MNXR27638

72. 6-methyl-3-hydroxy-octanoyl-ACP hydro-lyase (3HAD6M8), EC 4.2.1.59
   6-methyl-3-hydroxy-octanoyl-ACP -> 6-methyl-trans-oct-2-enoyl-ACP + H2O  (cytoplasm)
   MetaNetX MNXR27639

73. 6-methyl-trans-oct-2-enoyl-ACPNAD+ oxidoreductase (A-specific) (EAR6M8x), EC 1.3.1.9
   6-methyl-trans-oct-2-enoyl-ACP + H+ + NADH -> 6-methyl-octanoyl-ACP + NAD+  (cytoplasm)
   Genes: KPNIH2_RS08485
   MetaNetX MNXR27708

74. 6-methyl-octanoyl-ACPmalonyl-[acyl-carrier-protein] C-acyltransferase (decarboxylating) (3OAS6M8), EC 2.3.1.41
   6-methyl-octanoyl-ACP + H+ + Malonyl-[acyl-carrier protein] -> 8-methyl-3-oxo-decanoyl-ACP + acyl carrier protein + CO2  (cytoplasm)
   Genes: KPNIH2_RS10785 and (KPNIH2_RS09085 or KPNIH2_RS10765)
   MetaNetX MNXR47556

75. 8-methyl-3-oxo-decanoyl-ACPNADP+ oxidoreductase (3OAR8M10), EC 1.1.1.100
   8-methyl-3-oxo-decanoyl-ACP + H+ + NADPH <-> 8-methyl-3-hydroxy-decanoyl-ACP + NADP+  (cytoplasm)
   Genes: KPNIH2_RS25915 or KPNIH2_RS10775 or KPNIH2_RS06435 or KPNIH2_RS24765 or KPNIH2_RS15470
   MetaNetX MNXR27642

76. 8-methyl-3-hydroxy-decanoyl-ACP hydro-lyase (3HAD8M10), EC 4.2.1.59
   8-methyl-3-hydroxy-decanoyl-ACP -> 8-methyl-trans-dec-2-enoyl-ACP + H2O  (cytoplasm)
   MetaNetX MNXR27643

77. 8-methyl-trans-dec-2-enoyl-ACPNAD+ oxidoreductase (A-specific) (EAR8M10x), EC 1.3.1.9
   8-methyl-trans-dec-2-enoyl-ACP + H+ + NADH -> 8-methyl-decanoyl-ACP + NAD+  (cytoplasm)
   Genes: KPNIH2_RS08485
   MetaNetX MNXR27709

78. 8-methyl-decanoyl-ACPmalonyl-[acyl-carrier-protein] C-acyltransferase (decarboxylating) (3OAS8M10), EC 2.3.1.41
   8-methyl-decanoyl-ACP + H+ + Malonyl-[acyl-carrier protein] -> 10-methyl-3-oxo-dodecanoyl-ACP + acyl carrier protein + CO2  (cytoplasm)
   Genes: KPNIH2_RS10785 and (KPNIH2_RS09085 or KPNIH2_RS10765)
   MetaNetX MNXR47557

79. 10-methyl-3-oxo-dodecanoyl-ACPNADP+ oxidoreductase (3OAR10M12), EC 1.1.1.100
   10-methyl-3-oxo-dodecanoyl-ACP + H+ + NADPH <-> 10-methyl-3-hydroxy-dodecanoyl-ACP + NADP+  (cytoplasm)
   Genes: KPNIH2_RS24765 or KPNIH2_RS06435 or KPNIH2_RS10775 or KPNIH2_RS25915 or KPNIH2_RS15470
   MetaNetX MNXR27646

80. 10-methyl-3-hydroxy-dodecanoyl-ACP hydro-lyase (3HAD10M12), EC 4.2.1.59
   10-methyl-3-hydroxy-dodecanoyl-ACP -> 10-methyl-trans-dodec-2-enoyl-ACP + H2O  (cytoplasm)
   MetaNetX MNXR27647

81. 10-methyl-trans-dodec-2-enoyl-ACPNAD+ oxidoreductase (A-specific) (EAR10M12x), EC 1.3.1.9
   10-methyl-trans-dodec-2-enoyl-ACP + H+ + NADH -> 10-methyl-dodecanoyl-ACP + NAD+  (cytoplasm)
   Genes: KPNIH2_RS08485
   MetaNetX MNXR27710

82. 4-methyl-pentanoyl-ACPmalonyl-[acyl-carrier-protein] C-acyltransferase (decarboxylating) (3OAS4M5), EC 2.3.1.41
   4-methyl-pentanoyl-ACP + H+ + Malonyl-[acyl-carrier protein] -> 6-methyl-3-oxo-heptanoyl-ACP + acyl carrier protein + CO2  (cytoplasm)
   Genes: KPNIH2_RS10785 and (KPNIH2_RS09085 or KPNIH2_RS10765)
   MetaNetX MNXR47569

83. 6-methyl-3-oxo-heptanoyl-ACPNADP+ oxidoreductase (3OAR6M7), EC 1.1.1.100
   6-methyl-3-oxo-heptanoyl-ACP + H+ + NADPH <-> 6-methyl-3-hydroxy-heptanoyl-ACP + NADP+  (cytoplasm)
   Genes: KPNIH2_RS10775 or KPNIH2_RS25915 or KPNIH2_RS24765 or KPNIH2_RS06435 or KPNIH2_RS15470
   MetaNetX MNXR27688

84. 3-oxoacyl-[acyl-carrier-protein] synthase (n-C6:0) (3OAS60), EC 2.3.1.41
   Butyryl-ACP (n-C4:0ACP) + H+ + Malonyl-[acyl-carrier protein] -> 3-Oxohexanoyl-[acyl-carrier protein] + acyl carrier protein + CO2  (cytoplasm)
   Genes: (KPNIH2_RS10785 and (KPNIH2_RS09085 or KPNIH2_RS10765)) or KPNIH2_RS26795
   MetaNetX MNXR81385

85. 3-oxoacyl-[acyl-carrier-protein] reductase (n-C6:0) (3OAR60), EC 1.1.1.100
   3-Oxohexanoyl-[acyl-carrier protein] + H+ + NADPH <-> (R)-3-Hydroxyhexanoyl-[acyl-carrier protein] + NADP+  (cytoplasm)
   Genes: KPNIH2_RS06435 or KPNIH2_RS24765 or KPNIH2_RS10775 or KPNIH2_RS25915 or KPNIH2_RS15470
   MetaNetX MNXR68190

86. 3-hydroxyacyl-[acyl-carrier-protein] dehydratase (n-C6:0) (3HAD60), EC 4.2.1.59
   (R)-3-Hydroxyhexanoyl-[acyl-carrier protein] -> H2O + trans-Hex-2-enoyl-[acyl-carrier protein]  (cytoplasm)
   MetaNetX MNXR68177

87. enoyl-[acyl-carrier-protein] reductase (NADH) (n-C6:0) (EAR60x), EC 1.3.1.9
   H+ + NADH + trans-Hex-2-enoyl-[acyl-carrier protein] -> Hexanoyl-ACP (n-C6:0ACP) + NAD+  (cytoplasm)
   Genes: KPNIH2_RS08485
   MetaNetX MNXR68780

88. 3-oxoacyl-[acyl-carrier-protein] synthase (n-C8:0) (3OAS80), EC 2.3.1.41
   H+ + Hexanoyl-ACP (n-C6:0ACP) + Malonyl-[acyl-carrier protein] -> 3-Oxooctanoyl-[acyl-carrier protein] + acyl carrier protein + CO2  (cytoplasm)
   Genes: ((KPNIH2_RS09085 or KPNIH2_RS10765) and KPNIH2_RS10785) or KPNIH2_RS26795
   MetaNetX MNXR81386

89. 3-oxoacyl-[acyl-carrier-protein] reductase (n-C8:0) (3OAR80), EC 1.1.1.100
   3-Oxooctanoyl-[acyl-carrier protein] + H+ + NADPH <-> (R)-3-Hydroxyoctanoyl-[acyl-carrier protein] + NADP+  (cytoplasm)
   Genes: KPNIH2_RS15470 or KPNIH2_RS06435 or KPNIH2_RS24765 or KPNIH2_RS10775 or KPNIH2_RS25915
   MetaNetX MNXR68191

90. 3-hydroxyacyl-[acyl-carrier-protein] dehydratase (n-C8:0) (3HAD80), EC 4.2.1.59
   (R)-3-Hydroxyoctanoyl-[acyl-carrier protein] -> H2O + trans-Oct-2-enoyl-[acyl-carrier protein]  (cytoplasm)
   MetaNetX MNXR68178

91. enoyl-[acyl-carrier-protein] reductase (NADH) (n-C8:0) (EAR80x), EC 1.3.1.9
   H+ + NADH + trans-Oct-2-enoyl-[acyl-carrier protein] -> NAD+ + Octanoyl-ACP (n-C8:0ACP)  (cytoplasm)
   Genes: KPNIH2_RS08485
   MetaNetX MNXR68782

92. 6-methyl-heptanoyl-ACPmalonyl-[acyl-carrier-protein] C-acyltransferase (decarboxylating) (3OAS6M7), EC 2.3.1.41
   6-methyl-heptanoyl-ACP + H+ + Malonyl-[acyl-carrier protein] -> 8-methyl-3-oxo-nonanoyl-ACP + acyl carrier protein + CO2  (cytoplasm)
   Genes: (KPNIH2_RS10765 or KPNIH2_RS09085) and KPNIH2_RS10785
   MetaNetX MNXR47570

93. 8-methyl-3-oxo-nonanoyl-ACPNADP+ oxidoreductase (3OAR8M9), EC 1.1.1.100
   8-methyl-3-oxo-nonanoyl-ACP + H+ + NADPH <-> 8-methyl-3-hydroxy-nonanoyl-ACP + NADP+  (cytoplasm)
   Genes: KPNIH2_RS15470 or KPNIH2_RS24765 or KPNIH2_RS06435 or KPNIH2_RS10775 or KPNIH2_RS25915
   MetaNetX MNXR27692

94. 8-methyl-nonanoyl-ACPmalonyl-[acyl-carrier-protein] C-acyltransferase (decarboxylating) (3OAS8M9), EC 2.3.1.41
   8-methyl-nonanoyl-ACP + H+ + Malonyl-[acyl-carrier protein] -> 10-methyl-3-oxo-undecanoyl-ACP + acyl carrier protein + CO2  (cytoplasm)
   Genes: (KPNIH2_RS10765 or KPNIH2_RS09085) and KPNIH2_RS10785
   MetaNetX MNXR47571

95. 10-methyl-3-oxo-undecanoyl-ACPNADP+ oxidoreductase (3OAR10M11), EC 1.1.1.100
   10-methyl-3-oxo-undecanoyl-ACP + H+ + NADPH <-> 10-methyl-3-hydroxy-undecanoyl-ACP + NADP+  (cytoplasm)
   Genes: KPNIH2_RS06435 or KPNIH2_RS24765 or KPNIH2_RS25915 or KPNIH2_RS10775 or KPNIH2_RS15470
   MetaNetX MNXR27696

96. beta-ketoacyl-ACP synthase (KAS14), EC 2.3.1.41
   Acetyl-ACP + H+ + Malonyl-[acyl-carrier protein] -> acyl carrier protein + Acetoacetyl-ACP + CO2  (cytoplasm)
   Genes: (KPNIH2_RS10785 and (KPNIH2_RS10765 or KPNIH2_RS09085)) or KPNIH2_RS26795
   MetaNetX MNXR83172

97. 3-oxoacyl-[acyl-carrier-protein] reductase (n-C4:0) (3OAR40), EC 1.1.1.100
   Acetoacetyl-ACP + H+ + NADPH <-> (3R)-3-Hydroxyacyl-[acyl-carrier protein] + NADP+  (cytoplasm)
   Genes: KPNIH2_RS25915 or KPNIH2_RS10775 or KPNIH2_RS06435 or KPNIH2_RS24765 or KPNIH2_RS15470
   MetaNetX MNXR74285

98. 3-hydroxyacyl-[acyl-carrier-protein] dehydratase (n-C4:0) (3HAD40), EC 4.2.1.59
   (3R)-3-Hydroxyacyl-[acyl-carrier protein] -> But-2-enoyl-[acyl-carrier protein] + H2O  (cytoplasm)
   MetaNetX MNXR71008

99. enoyl-[acyl-carrier-protein] reductase (NADH) (n-C4:0) (EAR40x), EC 1.3.1.9
   But-2-enoyl-[acyl-carrier protein] + H+ + NADH -> Butyryl-ACP (n-C4:0ACP) + NAD+  (cytoplasm)
   Genes: KPNIH2_RS08485

100. 12-methyl-trans-tridec-2-enoyl-ACPNAD+ oxidoreductase (A-specific) (EAR12M13x), EC 1.3.1.9
   12-methyl-trans-tridec-2-enoyl-ACP + H+ + NADH -> 12-methyl-tridecanoyl-ACP + NAD+  (cytoplasm)
   Genes: KPNIH2_RS08485
   MetaNetX MNXR27723

101. 14-methyl-trans-pentadec-2-enoyl-ACPNAD+ oxidoreductase (A-specific) (EAR14M15x), EC 1.3.1.9
   14-methyl-trans-pentadec-2-enoyl-ACP + H+ + NADH -> 14-methyl-pentadecanoyl-ACP + NAD+  (cytoplasm)
   Genes: KPNIH2_RS08485
   MetaNetX MNXR27724

102. enoyl-[acyl-carrier-protein] reductase (NADH) (n-C16:0) (EAR160x), EC 1.3.1.9
   H+ + NADH + trans-Hexadec-2-enoyl-[acyl-carrier protein] -> NAD+ + Palmitoyl-ACP (n-C16:0ACP)  (cytoplasm)
   Genes: KPNIH2_RS08485
   MetaNetX MNXR74372

103. 4-methyl-trans-pent-2-enoyl-ACPNAD+ oxidoreductase (A-specific) (EAR4M5x), EC 1.3.1.9
   4-methyl-trans-pent-2-enoyl-ACP + H+ + NADH -> 4-methyl-pentanoyl-ACP + NAD+  (cytoplasm)
   Genes: KPNIH2_RS08485
   MetaNetX MNXR27719

104. 6-methyl-trans-hept-2-enoyl-ACPNAD+ oxidoreductase (A-specific) (EAR6M7x), EC 1.3.1.9
   6-methyl-trans-hept-2-enoyl-ACP + H+ + NADH -> 6-methyl-heptanoyl-ACP + NAD+  (cytoplasm)
   Genes: KPNIH2_RS08485
   MetaNetX MNXR27720

105. 8-methyl-trans-non-2-enoyl-ACPNAD+ oxidoreductase (A-specific) (EAR8M9x), EC 1.3.1.9
   8-methyl-trans-non-2-enoyl-ACP + H+ + NADH -> 8-methyl-nonanoyl-ACP + NAD+  (cytoplasm)
   Genes: KPNIH2_RS08485
   MetaNetX MNXR27721

106. 3-hydroxyacyl-CoA dehydratase (3-hydroxyisobutyryl-CoA) (ECOAH12), EC 4.2.1.17
   2-Methylprop-2-enoyl-CoA + H2O -> (S)-3-Hydroxyisobutyryl-CoA  (cytoplasm)
   Genes: KPNIH2_RS05630 or KPNIH2_RS26745
   MetaNetX MNXR32870

107. 2-Methylprop-2-enoyl-CoA (2-Methylbut-2-enoyl-CoA) (ECOAH9), EC 4.2.1.17
   2-methylcrotonoyl-CoA(4-) + H2O <-> (2S,3S)-3-hydroxy-2-methylbutanoyl-CoA(4-)  (cytoplasm)
   Genes: KPNIH2_RS05630 or KPNIH2_RS26745
   MetaNetX MNXR1873

108. 3-hydroxyacyl-CoA dehydrogenase (2-Methylacetoacetyl-CoA) (HACD9), EC 1.1.1.35
   (2S,3S)-3-hydroxy-2-methylbutanoyl-CoA(4-) + NAD+ <-> 2-methylacetoacetyl-CoA(4-) + H+ + NADH  (cytoplasm)
   Genes: ((KPNIH2_RS06725 or WP_071526697.1 or KPNIH2_RS05630 or KPNIH2_RS26745) and unknown gene) or KPNIH2_RS06725 or KPNIH2_RS26745 or WP_071526697.1 or KPNIH2_RS05630
   MetaNetX MNXR2909

109. Fatty-Acid- Coenzyme A Ligase (Tetradecanoate) (FACOAL140i), EC 6.2.1.3
   ATP + CoA + tetradecanoate (n-C14:0) -> AMP + Diphosphate + Tetradecanoyl-CoA (n-C14:0CoA)  (cytoplasm)
   Genes: KPNIH2_RS18740 or WP_004150815.1 or WP_002910904.1

110. acyl-CoA dehydrogenase (tetradecanoyl-CoA) (ACOAD6f), EC 1.3.3.6, 1.3.8.7, 1.3.8.8
   FAD + Tetradecanoyl-CoA (n-C14:0CoA) <-> FADH2 + trans-Tetradec-2-enoyl-CoA  (cytoplasm)
   Genes: WP_004151338.1 or KPNIH2_RS22385 or KPNIH2_RS22375

111. 3-hydroxyacyl-CoA dehydratase (3-hydroxytetradecanoyl-CoA) (ECOAH6), EC 4.2.1.17
   (S)-3-Hydroxytetradecanoyl-CoA <-> H2O + trans-Tetradec-2-enoyl-CoA  (cytoplasm)
   Genes: KPNIH2_RS05630 or KPNIH2_RS26745
   MetaNetX MNXR1870

112. C160 Fatty Acid Activation (FACOAL160i), EC 6.2.1.3
   ATP + CoA + Hexadecanoate (n-C16:0) -> AMP + Palmitoyl-CoA (n-C16:0CoA) + Diphosphate  (cytoplasm)
   Genes: WP_004150815.1 or KPNIH2_RS18740 or WP_002910904.1

113. acyl-CoA dehydrogenase (hexadecanoyl-CoA) (ACOAD7f), EC 1.3.3.6, 1.3.8.7, 1.3.8.8
   FAD + Palmitoyl-CoA (n-C16:0CoA) <-> FADH2 + trans-Hexadec-2-enoyl-CoA  (cytoplasm)
   Genes: WP_004151338.1 or KPNIH2_RS22375 or KPNIH2_RS22385

114. 3-hydroxyacyl-CoA dehydratase (3-hydroxyhexadecanoyl-CoA) (ECOAH7), EC 4.2.1.17
   (S)-3-Hydroxyhexadecanoyl-CoA <-> H2O + trans-Hexadec-2-enoyl-CoA  (cytoplasm)
   Genes: KPNIH2_RS26745 or KPNIH2_RS05630
   MetaNetX MNXR1871

115. Fatty-Acid- Coenzyme A Ligase (Hexadecenoate) (FACOAL161)
   ATP + CoA + Hexadecenoate (n-C16:1) <-> AMP + Hexadecenoyl-CoA (n-C16:1CoA) + Diphosphate  (cytoplasm)
   Genes: WP_002910904.1 or WP_004150815.1 or KPNIH2_RS18740
   MetaNetX MNXR99156

116. C180 Fatty Acid Activation (FACOAL180i), EC 6.2.1.3
   ATP + CoA + octadecanoate (n-C18:0) -> AMP + Diphosphate + Stearoyl-CoA (n-C18:0CoA)  (cytoplasm)
   Genes: KPNIH2_RS18740 or WP_004150815.1 or WP_002910904.1

117. C181 Fatty Acid Activation (FACOAL181i), EC 6.2.1.3
   ATP + CoA + octadecenoate (n-C18:1) -> AMP + Octadecenoyl-CoA (n-C18:1CoA) + Diphosphate  (cytoplasm)
   Genes: WP_004150815.1 or KPNIH2_RS18740 or WP_002910904.1

118. fatty-acid--CoA ligase (ANTEISO15) (FACOALAI15), EC 6.2.1.3
   ATP + CoA + Fatty acid (Anteiso-C15:0) <-> fa4coa,Anteiso-C15:0 CoA Anteisopentadecanoyl-CoA + AMP + Diphosphate  (cytoplasm)
   Genes: WP_002910904.1 or WP_004150815.1 or KPNIH2_RS18740
   MetaNetX MNXR27602

119. fatty-acid--CoA ligase (ANTEISO17) (FACOALAI17), EC 6.2.1.3
   ATP + CoA + Fatty acid (Anteiso-C17:0) <-> fa12coa,Anteiso-C17:0 CoA Anteisoheptadecanoyl-CoA + AMP + Diphosphate  (cytoplasm)
   Genes: KPNIH2_RS18740 or WP_004150815.1 or WP_002910904.1
   MetaNetX MNXR27605

120. fatty-acid--CoA ligase (ISO14) (FACOALI14), EC 6.2.1.3
   ATP + CoA + Fatty acid (Iso-C14:0) <-> AMP + fa1coa,Iso-C14:0 CoA Isotetradecanoyl-CoA + Diphosphate  (cytoplasm)
   Genes: WP_004150815.1 or KPNIH2_RS18740 or WP_002910904.1
   MetaNetX MNXR27601

121. fatty-acid--CoA ligase (ISO15) (FACOALI15), EC 6.2.1.3
   ATP + CoA + Fatty acid (Iso-C15:0) <-> AMP + fa3coa,Iso-C15:0 CoA Isopentadecanoyl-CoA + Diphosphate  (cytoplasm)
   Genes: WP_004150815.1 or KPNIH2_RS18740 or WP_002910904.1
   MetaNetX MNXR27603

122. fatty-acid--CoA ligase (ISO16) (FACOALI16), EC 6.2.1.3
   ATP + CoA + Fatty acid (iso-C16:0) <-> AMP + fa6coa,Iso-C16:0 CoA Isohexadecanoyl-CoA + Diphosphate  (cytoplasm)
   Genes: WP_002910904.1 or KPNIH2_RS18740 or WP_004150815.1
   MetaNetX MNXR27604

123. fatty-acid--CoA ligase (ISO17) (FACOALI17), EC 6.2.1.3
   ATP + CoA + Fatty acid (Iso-C17:0) <-> AMP + fa11coa, Iso-C17:0 CoA Isoheptadecanoyl-CoA + Diphosphate  (cytoplasm)
   Genes: WP_002910904.1 or KPNIH2_RS18740 or WP_004150815.1
   MetaNetX MNXR27606

124. 3-hydroxyacyl-CoA dehydrogenase (acetoacetyl-CoA) (HACD1), EC 1.1.1.35
   Acetoacetyl-CoA + H+ + NADH <-> (S)-3-hydroxybutanoyl-CoA(4-) + NAD+  (cytoplasm)
   Genes: ((KPNIH2_RS26745 or WP_071526697.1 or KPNIH2_RS05630 or KPNIH2_RS06725) and unknown gene) or KPNIH2_RS05630 or WP_071526697.1 or KPNIH2_RS26745 or KPNIH2_RS06725
   MetaNetX MNXR2899

125. 3-hydroxyacyl-CoA dehydratase (3-hydroxybutanoyl-CoA) (ECOAH1), EC 4.2.1.17
   (S)-3-hydroxybutanoyl-CoA(4-) <-> crotonoyl-CoA(4-) + H2O  (cytoplasm)
   Genes: KPNIH2_RS26745 or KPNIH2_RS05630
   MetaNetX MNXR1863

126. 3-hydroxyacyl-CoA dehydrogenase (3-oxohexanoyl-CoA) (HACD2), EC 1.1.1.35
   3-Oxohexanoyl-CoA + H+ + NADH <-> (S)-3-Hydroxyhexanoyl-CoA + NAD+  (cytoplasm)
   Genes: ((KPNIH2_RS05630 or WP_071526697.1 or KPNIH2_RS26745 or KPNIH2_RS06725) and unknown gene) or WP_071526697.1 or KPNIH2_RS26745 or KPNIH2_RS05630 or KPNIH2_RS06725
   MetaNetX MNXR2901

127. 3-hydroxyacyl-CoA dehydrogenase (3-oxooctanoyl-CoA) (HACD3), EC 1.1.1.35
   3-Oxooctanoyl-CoA + H+ + NADH <-> (S)-3-Hydroxyoctanoyl-CoA + NAD+  (cytoplasm)
   Genes: (unknown gene and (KPNIH2_RS06725 or KPNIH2_RS05630 or WP_071526697.1 or KPNIH2_RS26745)) or KPNIH2_RS06725 or WP_071526697.1 or KPNIH2_RS26745 or KPNIH2_RS05630
   MetaNetX MNXR2902

128. 3-hydroxyacyl-CoA dehydrogenase (3-oxodecanoyl-CoA) (HACD4), EC 1.1.1.35
   3-Oxodecanoyl-CoA + H+ + NADH <-> (S)-3-Hydroxydecanoyl-CoA + NAD+  (cytoplasm)
   Genes: (unknown gene and (KPNIH2_RS26745 or WP_071526697.1 or KPNIH2_RS05630 or KPNIH2_RS06725)) or WP_071526697.1 or KPNIH2_RS05630 or KPNIH2_RS26745 or KPNIH2_RS06725
   MetaNetX MNXR2903

129. 3-hydroxyacyl-CoA dehydrogenase (3-oxododecanoyl-CoA) (HACD5), EC 1.1.1.35
   3-Oxododecanoyl-CoA + H+ + NADH <-> (S)-3-Hydroxydodecanoyl-CoA + NAD+  (cytoplasm)
   Genes: ((KPNIH2_RS06725 or KPNIH2_RS05630 or WP_071526697.1 or KPNIH2_RS26745) and unknown gene) or KPNIH2_RS06725 or KPNIH2_RS05630 or WP_071526697.1 or KPNIH2_RS26745
   MetaNetX MNXR2904

130. 3-hydroxyacyl-CoA dehydrogenase (3-oxotetradecanoyl-CoA) (HACD6), EC 1.1.1.35
   3-Oxotetradecanoyl-CoA + H+ + NADH <-> (S)-3-Hydroxytetradecanoyl-CoA + NAD+  (cytoplasm)
   Genes: ((KPNIH2_RS26745 or WP_071526697.1 or KPNIH2_RS05630 or KPNIH2_RS06725) and unknown gene) or KPNIH2_RS26745 or WP_071526697.1 or KPNIH2_RS05630 or KPNIH2_RS06725
   MetaNetX MNXR2905

131. 3-hydroxyacyl-CoA dehydrogenase (3-oxohexadecanoyl-CoA) (HACD7), EC 1.1.1.35
   3-oxopalmitoyl-CoA(4-) + H+ + NADH <-> (S)-3-Hydroxyhexadecanoyl-CoA + NAD+  (cytoplasm)
   Genes: (unknown gene and (KPNIH2_RS06725 or WP_071526697.1 or KPNIH2_RS26745 or KPNIH2_RS05630)) or KPNIH2_RS06725 or WP_071526697.1 or KPNIH2_RS26745 or KPNIH2_RS05630
   MetaNetX MNXR2906

132. 3-hydroxyadipyl-CoA dehydrogenase (NADH) (HADPCOADH3), EC 1.1.1.35
   (3S)-3-Hydroxyadipyl-CoA + NAD+ -> H+ + NADH + 3-Oxoadipyl-CoA  (cytoplasm)
   Genes: (unknown gene and (WP_071526697.1 or KPNIH2_RS26745 or KPNIH2_RS05630 or KPNIH2_RS06725)) or WP_071526697.1 or KPNIH2_RS05630 or KPNIH2_RS26745 or KPNIH2_RS06725
   MetaNetX MNXR60328

133. Palmitoyl Coenzyme A Hydrolase (RE0578C)
   docosanoylcoa + H2O <-> CoA + Behenic acid + H+  (cytoplasm)
   Genes: KPNIH2_RS27400 or WP_004151123.1
   MetaNetX MNXR103463

134. Palmitoyl Coenzyme A Hydrolase (RE0579C), EC 3.1.2.2
   H2O + tetracosanoyl-CoA (n-C24:0CoA) <-> CoA + H+ + lignocerate  (cytoplasm)
   Genes: WP_004151123.1 or KPNIH2_RS27400

135. RE3237 (RE3237C)
   H2O + nervonyl coenzyme A <-> CoA + H+ + nervonate  (cytoplasm)
   Genes: WP_004151123.1 or KPNIH2_RS27400
   MetaNetX MNXR103843

136. RE3238 (RE3238C)
   11-cis-eicosenoyl-CoA + H2O <-> Eicosenoic acid + CoA + H+  (cytoplasm)
   Genes: KPNIH2_RS27400 or WP_004151123.1
   MetaNetX MNXR103844

137. RE3239 (RE3239C)
   cis-13-docosenoyl-CoA + H2O <-> CoA + docosenoic acid (C22:1) + H+  (cytoplasm)
   Genes: KPNIH2_RS27400 or WP_004151123.1
   MetaNetX MNXR103845